A KEGG organism pathway
Organism: Vibrio cholerae O49 1154-74 (Prokaryotes > Bacteria > other Gammaproteobacteria > Vibrio)
Genes are placed on KEGG's reference pathway by orthology. The organism may not use every step.

Reactions
* Homogentisate => 4-Maleylacetoacetate. Homogentisate + Oxygen <=> 4-Maleylacetoacetate (R02519, EC 1.13.11.5). Catalysed by homogentisate 1,2-dioxygenase: VAA049_1453.
* 4-Maleylacetoacetate <=> 4-Fumarylacetoacetate (R03181, EC 5.2.1.2). Catalysed by maleylacetoacetate isomerase: maiA (VAA049_1450).
* 4-Fumarylacetoacetate => Fumarate + Acetoacetate. Acetoacetate + Fumarate <=> 4-Fumarylacetoacetate + H2O (R01364, EC 3.7.1.2). Catalysed by fumarylacetoacetate (FAA) hydrolase: VAA049_1452.

The pathway described above: Styrene degradation - Vibrio cholerae O49 1154-74
KEGG pathway vcx00643
Class: Metabolism > Xenobiotics biodegradation and metabolism
